One subsystem of Path2Models BMID000000141479, a genome-scale metabolic model of Helicobacter pylori (strain J99 / ATCC 700824): 11 reactions and 6 genes.
The model assigns no subsystems; reactions are grouped by the KEGG pathway of their KEGG reaction, so a group may be only a fragment of its pathway. Arrows are two-way because the pipeline did not curate directions.

reaction | equation | compartment | EC | gene rule | PMID
4-hydroxy-3-polyprenylbenzoate carboxy-lyase | H(+) + 4-Hydroxy-3-polyprenylbenzoate <=> CO(2) + 2-Polyprenylphenol | intracellular | 4.1.1.- | jhp0985 or jhp1369 | -
3-octaprenyl-4-hydroxybenzoate carboxy-lyase | H(+) + 4-hydroxy-3-octaprenylbenzoate <=> CO(2) + 2-octaprenylphenol | intracellular | 4.1.1.- | jhp0985 or jhp1369 or MetaCyc_GJB9_1408_MONOMER | -
R04987 | 3-(all-trans-octaprenyl)benzene-1,2-diol + H2O + NADP(+) <=> H(+) + 2-octaprenylphenol + dioxygen + NADPH | intracellular | 1.14.13.- | - | -
R06859 | H(+) + Phylloquinone + S-adenosyl-L-homocysteine <=> S-adenosyl-L-methionine + demethylphylloquinone | intracellular | 2.1.1.163 | jhp1376 | -
S-adenosyl-L-methione:demethylmenaquinone methyltransferase | H(+) + S-adenosyl-L-homocysteine + Menaquinone <=> S-adenosyl-L-methionine + 2-Demethylmenaquinone | intracellular | 2.1.1.163 | jhp1376 | -
R08774 | S-adenosyl-L-homocysteine + 2-Polyprenyl-3-methyl-6-methoxy-1,4-benzoquinone <=> S-adenosyl-L-methionine + 2-Polyprenyl-6-methoxy-1,4-benzoquinone | intracellular | 2.1.1.201 | jhp1376 | -
methyltransferase | H(+) + S-adenosyl-L-homocysteine + 2-Octaprenyl-3-methyl-6-methoxy-1,4-benzoquinone <=> S-adenosyl-L-methionine + 6-methoxy-2-octaprenyl-1,4-benzoquinone | intracellular | 2.1.1.163, 2.1.1.201 | jhp1376 | -
S-adenosyl-L-methionine:3-(all-trans-octaprenyl)benzene-1,2-diol 2-O-methyltransferase | H(+) + 2-methoxy-6-(all-trans-octaprenyl)phenol + S-adenosyl-L-homocysteine <=> S-adenosyl-L-methionine + 3-(all-trans-octaprenyl)benzene-1,2-diol | intracellular | 2.1.1.222, 2.1.1.64 | - | -
L-tyrosine:2-oxoglutarate aminotransferase | 2-oxoglutarate + L-tyrosine zwitterion <=> 3-(4-hydroxyphenyl)pyruvate + L-glutamate | intracellular | 2.6.1.1, 2.6.1.5, 2.6.1.57, 2.6.1.9 | jhp0615 | -
Polyisopentenylpyrolinate:4-hydroxybenzoate nonaprenyltransferase | H(+) + diphosphate(3-) + 4-Hydroxy-3-polyprenylbenzoate <=> 4-hydroxybenzoate + all-trans-Polyprenyl diphosphate | intracellular | 2.5.1.-, 2.5.1.39 | jhp1278 | -
all-trans-octaprenyl-diphosphate:4-hydroxybenzoate 3-octaprenyltransferase | 4-hydroxybenzoate + all-trans-Octaprenyl diphosphate <=> diphosphate(3-) + 4-hydroxy-3-octaprenylbenzoate | intracellular | 2.5.1.-, 2.5.1.39 | jhp1278 | -

Subsystem: Ubiquinone and other terpenoid-quinone biosynthesis